A KEGG organism pathway
Organism: Bacillus velezensis UCMB5113 (Prokaryotes > Bacteria > Bacilli > Bacillus)
Projected from a reference pathway through KEGG orthologs, so not all of it need apply to this organism.

[Reactions]
- Cephalosporin C => Deacetylcephalosporin C. Cephalosporin C + H2O <=> Deacetylcephalosporin C + Acetate (R03062, EC 3.1.1.41). Catalysed by cephalosporin-C deacetylase: cah (BASU_0300).

This pathway is Penicillin and cephalosporin biosynthesis - Bacillus velezensis UCMB5113.
KEGG pathway bamn00311
Class: Metabolism > Biosynthesis of other secondary metabolites
